Glycolysis / Gluconeogenesis in an organism or community that the file does not name
Subsystem of . (ModelSEED/MicrobiomeNotebooks), a genome-scale metabolic model of an organism or community that the file does not name. It holds 17 reactions and 29 genes.
The model file names no subsystems; reactions are grouped by the subsystem or pathway that their identifiers have in BiGG, VMH, KEGG or MetaCyc, so a group may be only a fragment of its pathway.

reaction | equation | compartment | EC | gene rule | PMID
rxn00247_c0: ATP:oxaloacetate carboxy-lyase (transphosphorylating;phosphoenolpyruvate-forming) | ATP + Oxaloacetate → ADP + CO2 + Phosphoenolpyruvate | cytosol | 4.1.1.49 | LIDFCI_20200 | -
rxn00148_c0: ATP:pyruvate 2-O-phosphotransferase | ADP + Phosphoenolpyruvate + H+ → ATP + Pyruvate | cytosol | 2.7.1.40 | LIDFCI_19620 | -
rxn00011_c0: pyruvate:thiamin diphosphate acetaldehydetransferase (decarboxylating) | Pyruvate + TPP + H+ → CO2 + 2-Hydroxyethyl-ThPP | cytosol | 1.2.4.1, 2.2.1.6, 4.1.1.1 | LIDFCI_23695 or LIDFCI_23690 | -
rxn13974_c0: pyruvate:ferredoxin 2-oxidoreductase (CoA-acetylating) | CoA + Pyruvate + 2 Oxidizedferredoxin → CO2 + Acetyl-CoA + H+ + 2 Reducedferredoxin | cytosol | 1.2.7.-, 1.2.7.1 | LIDFCI_04860 or LIDFCI_19725 or LIDFCI_04865 or LIDFCI_19720 or LIDFCI_04875 or LIDFCI_19725 | -
rxn00172_c0: Acetate:CoA ligase (ADP-forming) | ADP + Phosphate + Acetyl-CoA → ATP + CoA + Acetate | cytosol | 6.2.1.13 | LIDFCI_19480 or LIDFCI_19510 | -
rxn00175_c0: Acetate:CoA ligase (AMP-forming) | ATP + CoA + Acetate → PPi + AMP + Acetyl-CoA + H+ | cytosol | 6.2.1.1 | LIDFCI_15240 | -
rxn00459_c0: 2-phospho-D-glycerate hydro-lyase (phosphoenolpyruvate-forming) | 2-Phospho-D-glycerate ⇌ H2O + Phosphoenolpyruvate | cytosol | 4.2.1.11 | LIDFCI_03060 | -
rxn00781_c0: D-Glyceraldehyde-3-phosphate:NAD+ oxidoreductase(phosphorylating) | NAD + Phosphate + Glyceraldehyde3-phosphate ⇌ NADH + H+ + 1,3-Bisphospho-D-glycerate | cytosol | 1.2.1.12, 1.2.1.59 | LIDFCI_01205 | -
rxn01100_c0: ATP:3-phospho-D-glycerate 1-phosphotransferase | ATP + 3-Phosphoglycerate ⇌ ADP + 1,3-Bisphospho-D-glycerate | cytosol | 2.7.2.3 | LIDFCI_11960 | -
rxn00747_c0: D-glyceraldehyde-3-phosphate aldose-ketose-isomerase | Glyceraldehyde3-phosphate ⇌ Glycerone-phosphate | cytosol | 5.3.1.1 | LIDFCI_14280 | -
rxn01106_c0: 2-Phospho-D-glycerate 2,3-phosphomutase | 2-Phospho-D-glycerate ⇌ 3-Phosphoglycerate | cytosol | 5.4.2.1, 5.4.2.11, 5.4.2.12 | LIDFCI_00710 or LIDFCI_11855 or LIDFCI_00710 or LIDFCI_11855 or LIDFCI_16990 | -
rxn00543_c0: Ethanol:NAD+ oxidoreductase | NAD + Ethanol ⇌ NADH + H+ + Acetaldehyde | cytosol | 1.1.1.1, 1.1.1.71 | LIDFCI_02010 or LIDFCI_09550 | -
rxn00507_c0: Acetaldehyde:NADP+ oxidoreductase | H2O + NADP + Acetaldehyde → NADPH + Acetate + 2 H+ | cytosol | 1.2.1.3, 1.2.1.4, 1.2.1.5 | LIDFCI_09550 | -
rxn00704_c0: alpha-D-Glucose 1-phosphate 1,6-phosphomutase | D-glucose-6-phosphate → Glucose-1-phosphate | cytosol | 5.4.2.2, 5.4.2.5 | LIDFCI_11450 | -
rxn01171_c0: D-glucose 1-epimerase | D-Glucose ⇌ beta-D-Glucose | cytosol | 5.1.3.3 | LIDFCI_05060 or LIDFCI_05090 or LIDFCI_12320 or LIDFCI_16605 or LIDFCI_20125 | -
rxn15249_c0: ATP:alpha-D-glucose 6-phosphotransferase | ATP + ALPHA-D-GLUCOSE ⇌ ADP + H+ + 6-O-phosphonato-alpha-D-glucopyranose | cytosol | 2.7.1.1, 2.7.1.2 | LIDFCI_21355 or LIDFCI_21740 | -
rxn20583_c0: phosphoglucose mutase | 6-O-phosphonato-alpha-D-glucopyranose → Glucose-1-phosphate | cytosol | 5.4.2.2 | LIDFCI_11450 | -

Genes: LIDFCI_20200, LIDFCI_19480, LIDFCI_19510, LIDFCI_19620, LIDFCI_01205, LIDFCI_14280, LIDFCI_11960, LIDFCI_00710, LIDFCI_11855, LIDFCI_16990, LIDFCI_02010, LIDFCI_09550, LIDFCI_23695, LIDFCI_23690, LIDFCI_03060, LIDFCI_15240, LIDFCI_11450, LIDFCI_05060, LIDFCI_05090, LIDFCI_12320, LIDFCI_16605, LIDFCI_20125, LIDFCI_04860, LIDFCI_19725, LIDFCI_04865, LIDFCI_19720, LIDFCI_04875, LIDFCI_21355, LIDFCI_21740